Transport [er, g] in Saccharomyces cerevisiae S288C
Subsystem of The Consensus Genome-Scale Metabolic Model of Yeast (hongzhonglu/digital_cell_course), a genome-scale metabolic model of Saccharomyces cerevisiae S288C. It holds 41 reactions and 1 gene.

1. ceramide-2' (sphinganine:n-C24:0OH) transport
   ceramide-2' (C24) [endoplasmic reticulum] <-> ceramide-2' (C24) [Golgi]
   Evidence: PMID 12484746

2. ceramide-2' (sphinganine:n-C26:0OH) transport
   ceramide-2' (C26) [endoplasmic reticulum] <-> ceramide-2' (C26) [Golgi]
   Evidence: PMID 12484746

3. ceramide-3 (Phytosphingosine:n-C24:0OH) transport
   ceramide-3 (C24) [endoplasmic reticulum] <-> ceramide-3 (C24) [Golgi]
   Evidence: PMID 12484746

4. ceramide-3 (Phytosphingosine:n-C26:0OH) transport
   ceramide-3 (C26) [endoplasmic reticulum] <-> ceramide-3 (C26) [Golgi]
   Evidence: PMID 12484746

5. ceramide transport
   ceramide-1 (C24) [Golgi] <-> ceramide-1 (C24) [endoplasmic reticulum]

6. ceramide transport
   ceramide-2 (C24) [Golgi] <-> ceramide-2 (C24) [endoplasmic reticulum]

7. ceramide transport
   ceramide-4 (C24) [Golgi] <-> ceramide-4 (C24) [endoplasmic reticulum]

8. ceramide transport
   ceramide-1 (C26) [Golgi] <-> ceramide-1 (C26) [endoplasmic reticulum]

9. ceramide transport
   ceramide-2 (C26) [Golgi] <-> ceramide-2 (C26) [endoplasmic reticulum]

10. ceramide transport
   ceramide-4 (C26) [Golgi] <-> ceramide-4 (C26) [endoplasmic reticulum]

11. IPC transport
   inositol-P-ceramide A (C24) [Golgi] <-> inositol-P-ceramide A (C24) [endoplasmic reticulum]

12. IPC transport
   inositol-P-ceramide B (C24) [Golgi] <-> inositol-P-ceramide B (C24) [endoplasmic reticulum]

13. IPC transport
   inositol-P-ceramide B' (C24) [Golgi] <-> inositol-P-ceramide B' (C24) [endoplasmic reticulum]

14. IPC transport
   inositol-P-ceramide C (C24) [Golgi] <-> inositol-P-ceramide C (C24) [endoplasmic reticulum]

15. IPC transport
   inositol-P-ceramide D (C24) [Golgi] <-> inositol-P-ceramide D (C24) [endoplasmic reticulum]

16. IPC transport
   inositol-P-ceramide A (C26) [Golgi] <-> inositol-P-ceramide A (C26) [endoplasmic reticulum]

17. IPC transport
   inositol-P-ceramide B (C26) [Golgi] <-> inositol-P-ceramide B (C26) [endoplasmic reticulum]

18. IPC transport
   inositol-P-ceramide B' (C26) [Golgi] <-> inositol-P-ceramide B' (C26) [endoplasmic reticulum]

19. IPC transport
   inositol-P-ceramide C (C26) [Golgi] <-> inositol-P-ceramide C (C26) [endoplasmic reticulum]

20. IPC transport
   inositol-P-ceramide D (C26) [Golgi] <-> inositol-P-ceramide D (C26) [endoplasmic reticulum]

21. M(IP)2C transport
   inositol phosphomannosylinositol phosphoceramide A (C24) [Golgi] <-> inositol phosphomannosylinositol phosphoceramide A (C24) [endoplasmic reticulum]

22. M(IP)2C transport
   inositol phosphomannosylinositol phosphoceramide B (C24) [Golgi] <-> inositol phosphomannosylinositol phosphoceramide B (C24) [endoplasmic reticulum]

23. M(IP)2C transport
   inositol phosphomannosylinositol phosphoceramide B' (C24) [Golgi] <-> inositol phosphomannosylinositol phosphoceramide B' (C24) [endoplasmic reticulum]

24. M(IP)2C transport
   inositol phosphomannosylinositol phosphoceramide C (C24) [Golgi] <-> inositol phosphomannosylinositol phosphoceramide C (C24) [endoplasmic reticulum]

25. M(IP)2C transport
   inositol phosphomannosylinositol phosphoceramide D (C24) [Golgi] <-> inositol phosphomannosylinositol phosphoceramide D (C24) [endoplasmic reticulum]

26. M(IP)2C transport
   inositol phosphomannosylinositol phosphoceramide A (C26) [Golgi] <-> inositol phosphomannosylinositol phosphoceramide A (C26) [endoplasmic reticulum]

27. M(IP)2C transport
   inositol phosphomannosylinositol phosphoceramide B (C26) [Golgi] <-> inositol phosphomannosylinositol phosphoceramide B (C26) [endoplasmic reticulum]

28. M(IP)2C transport
   inositol phosphomannosylinositol phosphoceramide B' (C26) [Golgi] <-> inositol phosphomannosylinositol phosphoceramide B' (C26) [endoplasmic reticulum]

29. M(IP)2C transport
   inositol phosphomannosylinositol phosphoceramide C (C26) [Golgi] <-> inositol phosphomannosylinositol phosphoceramide C (C26) [endoplasmic reticulum]

30. M(IP)2C transport
   inositol phosphomannosylinositol phosphoceramide D (C26) [Golgi] <-> inositol phosphomannosylinositol phosphoceramide D (C26) [endoplasmic reticulum]

31. MIPC transport
   mannosylinositol phosphorylceramide A (C24) [Golgi] <-> mannosylinositol phosphorylceramide A (C24) [endoplasmic reticulum]

32. MIPC transport
   mannosylinositol phosphorylceramide B (C24) [Golgi] <-> mannosylinositol phosphorylceramide B (C24) [endoplasmic reticulum]

33. MIPC transport
   mannosylinositol phosphorylceramide B' (C24) [Golgi] <-> mannosylinositol phosphorylceramide B' (C24) [endoplasmic reticulum]

34. MIPC transport
   mannosylinositol phosphorylceramide C (C24) [Golgi] <-> mannosylinositol phosphorylceramide C (C24) [endoplasmic reticulum]

35. MIPC transport
   mannosylinositol phosphorylceramide D (C24) [Golgi] <-> mannosylinositol phosphorylceramide D (C24) [endoplasmic reticulum]

36. MIPC transport
   mannosylinositol phosphorylceramide A (C26) [Golgi] <-> mannosylinositol phosphorylceramide A (C26) [endoplasmic reticulum]

37. MIPC transport
   mannosylinositol phosphorylceramide B (C26) [Golgi] <-> mannosylinositol phosphorylceramide B (C26) [endoplasmic reticulum]

38. MIPC transport
   mannosylinositol phosphorylceramide B' (C26) [Golgi] <-> mannosylinositol phosphorylceramide B' (C26) [endoplasmic reticulum]

39. MIPC transport
   mannosylinositol phosphorylceramide C (C26) [Golgi] <-> mannosylinositol phosphorylceramide C (C26) [endoplasmic reticulum]

40. MIPC transport
   mannosylinositol phosphorylceramide D (C26) [Golgi] <-> mannosylinositol phosphorylceramide D (C26) [endoplasmic reticulum]

41. UDP-N-acetylglucosamine transporter YEA4
   UDP-N-acetyl-alpha-D-glucosamine [endoplasmic reticulum] <-> UDP-N-acetyl-alpha-D-glucosamine [Golgi]
   Genes: YEA4 [YEL004W]
   Note: added after new annotation (PR #142)